A KEGG organism pathway
Organism: Halalkaliarchaeum desulfuricum (Prokaryotes > Archaea > Methanobacteriota > Halalkaliarchaeum) (part 2 of 2)
Genes are placed on KEGG's reference pathway by orthology. The organism may not use every step.

Further reactions:
- 6,7-Dimethyl-8-(D-ribityl)lumazine <=> Riboflavin. 2 6,7-Dimethyl-8-(D-ribityl)lumazine <=> Riboflavin + 5-Amino-6-(1-D-ribitylamino)uracil (R00066, EC 2.5.1.9). Catalysed by riboflavin synthase: ribE (AArcSl_2892).
- FMN <=> FAD. ATP + FMN <=> Diphosphate + FAD (R00161, EC 2.7.7.2). Catalysed by FAD synthetase: ribL (AArcSl_0971).
- 4-Hydroxy-3-polyprenylbenzoate <=> 2-Polyprenylphenol. 2-Polyprenylphenol + CO2 <=> 4-Hydroxy-3-polyprenylbenzoate (R04985, EC 4.1.1.98). Catalysed by flavin prenyltransferase: ubiX.
- D-Mannose 6-phosphate <=> D-Mannose 1-phosphate (R01818, EC 5.4.2.8). Catalysed by phosphomannomutase / phosphoglucomutase: AArcSl_1951.
- Indoleglycerol phosphate <=> Indole. Indoleglycerol phosphate <=> Indole + D-Glyceraldehyde 3-phosphate (R02340, EC 4.2.1.20). Catalysed by tryptophan synthase alpha chain: trpA; tryptophan synthase beta chain: trpB, trpB2.
- L-Methionine <=> S-Adenosyl-L-methionine. Orthophosphate + Diphosphate + S-Adenosyl-L-methionine <=> ATP + L-Methionine + H2O (R00177, EC 2.5.1.6). Catalysed by S-adenosylmethionine synthetase: metK (AArcSl_2417), metK2 (AArcSl_2759).
- D-Glucose 1-phosphate <=> dTDP-glucose. dTTP + D-Glucose 1-phosphate <=> Diphosphate + dTDP-glucose (R02328, EC 2.7.7.24). Catalysed by glucose-1-phosphate thymidylyltransferase: rfbA (AArcSl_0144), rfbA2 (AArcSl_0511), rfbA3 (AArcSl_1488), rfbA4 (AArcSl_2816); UDP-N-acetylglucosamine diphosphorylase / glucose-1-phosphate thymidylyltransferase / UDP-N-acetylgalactosamine diphosphorylase / glucosamine-1-phosphate N-acetyltransferase / galactosamine-1-phosphate N-acetyltransferase: glmU (AArcSl_1933).
- L-Arogenate <=> L-Phenylalanine. L-Arogenate <=> L-Phenylalanine + H2O + CO2 (R00691, EC 4.2.1.51). Catalysed by prephenate dehydratase: pheA2.
- Acetyl-CoA <=> Malonyl-CoA. ATP + Acetyl-CoA + HCO3- <=> ADP + Orthophosphate + Malonyl-CoA (R00742, EC 6.4.1.2). Catalysed by acetyl-CoA/propionyl-CoA/long-chain acyl-CoA carboxylase, biotin carboxylase, biotin carboxyl carrier protein: bccA (AArcSl_1438); acetyl-CoA/propionyl-CoA carboxylase carboxyl transferase subunit: AArcSl_1358; acetyl-CoA/propionyl-CoA carboxylase, PccX subunit: AArcSl_1357.
- Acetaldehyde <=> Acetate. Acetaldehyde + NAD+ + H2O <=> Acetate + NADH + H+ (R00710, EC 1.2.1.3). Catalysed by aldehyde dehydrogenase (NAD+): AArcSl_0486, AArcSl_2226.
- Acetate <=> Acetyl-CoA. ATP + Acetate + CoA <=> AMP + Diphosphate + Acetyl-CoA (R00235, EC 6.2.1.1). Catalysed by acetyl-CoA synthetase: acs (AArcSl_0539), acs2 (AArcSl_2274).
- Propanoyl-CoA + Acetyl-CoA <=> 2-Methylacetoacetyl-CoA. Propanoyl-CoA + Acetyl-CoA <=> CoA + 2-Methylacetoacetyl-CoA (R00927, EC 2.3.1.16). Catalysed by acetyl-CoA acyltransferase: fadA.
- Malonyl-CoA <=> Dodecanoyl-[acyl-carrier protein]. Malonyl-CoA + Acetyl-CoA <=> Dodecanoyl-[acyl-carrier protein] (R11671). Catalysed by 3-oxoacyl-[acyl-carrier protein] reductase: fabG3 (AArcSl_1839), fabG6 (AArcSl_2542).
- L-Aspartate <=> Oxaloacetate. L-Aspartate + 2-Oxoglutarate <=> Oxaloacetate + L-Glutamate (R00355, EC 2.6.1.1). Catalysed by aspartate aminotransferase: aspB, aspB2, aspB3.
- Glycerone phosphate <=> sn-Glycerol 1-phosphate. sn-Glycerol 1-phosphate + NAD+ <=> Glycerone phosphate + NADH + H+ (R05679, EC 1.1.1.261). Catalysed by glycerol-1-phosphate dehydrogenase [NAD(P)+]: egsA (AArcSl_0525).
- sn-Glycerol 1-phosphate <=> 3-(O-Geranylgeranyl)-sn-glycerol 1-phosphate. Geranylgeranyl diphosphate + sn-Glycerol 1-phosphate <=> Diphosphate + 3-(O-Geranylgeranyl)-sn-glycerol 1-phosphate (R04158, EC 2.5.1.41). Catalysed by phosphoglycerol geranylgeranyltransferase: AArcSl_2174, pcrB (AArcSl_2191).
- 2,3-Bis-(O-geranylgeranyl)-sn-glycerol 1-phosphate <=> CDP-2,3-bis-(O-geranylgeranyl)-sn-glycerol. CTP + 2,3-Bis-(O-geranylgeranyl)-sn-glycerol 1-phosphate <=> Diphosphate + CDP-2,3-bis-(O-geranylgeranyl)-sn-glycerol (R08966, EC 2.7.7.67). Catalysed by CDP-2,3-bis-(O-geranylgeranyl)-sn-glycerol synthase: carS (AArcSl_3278).
- CDP-2,3-bis-(O-geranylgeranyl)-sn-glycerol <=> 2,3-Bis-(O-geranylgeranyl)-sn-glycero-1-phospho-L-serine. CDP-2,3-bis-(O-geranylgeranyl)-sn-glycerol + L-Serine <=> CMP + 2,3-Bis-(O-geranylgeranyl)-sn-glycero-1-phospho-L-serine (R10255, EC 2.7.8.38). Catalysed by archaetidylserine synthase: pssA (AArcSl_2371).
- 2,3-Bis-(O-geranylgeranyl)-sn-glycerol 1-phosphate <=> 2,3-Bis-(O-phytanyl)-sn-glycerol 1-phosphate. 2,3-Bis-(O-phytanyl)-sn-glycerol 1-phosphate + 8 NAD+ <=> 2,3-Bis-(O-geranylgeranyl)-sn-glycerol 1-phosphate + 8 NADH + 8 H+ (R10325, EC 1.3.1.101). Catalysed by digeranylgeranylglycerophospholipid reductase: AArcSl_1381, AArcSl_1813.
- 2,3-Bis-(O-geranylgeranyl)-sn-glycerol 1-phosphate <=> 2,3-Bis-(O-phytanyl)-sn-glycerol 1-phosphate. 2,3-Bis-(O-phytanyl)-sn-glycerol 1-phosphate + 8 NADP+ <=> 2,3-Bis-(O-geranylgeranyl)-sn-glycerol 1-phosphate + 8 NADPH + 8 H+ (R10326, EC 1.3.1.101). Catalysed by digeranylgeranylglycerophospholipid reductase: AArcSl_1381, AArcSl_1813.
- 2,3-Bis-(O-geranylgeranyl)-sn-glycerol 1-phosphate <=> 2,3-Bis-(O-phytanyl)-sn-glycerol 1-phosphate. 2,3-Bis-(O-phytanyl)-sn-glycerol 1-phosphate + Acceptor <=> 2,3-Bis-(O-geranylgeranyl)-sn-glycerol 1-phosphate + Reduced acceptor (R10331, EC 1.3.7.11). Catalysed by digeranylgeranylglycerophospholipid reductase: AArcSl_1381, AArcSl_1813.
- Glycerone phosphate <=> sn-Glycerol 1-phosphate. sn-Glycerol 1-phosphate + NADP+ <=> Glycerone phosphate + NADPH + H+ (R05680, EC 1.1.1.261). Catalysed by glycerol-1-phosphate dehydrogenase [NAD(P)+]: egsA.
- Pyruvate <=> Phosphoenolpyruvate. ATP + Pyruvate + H2O <=> AMP + Phosphoenolpyruvate + Orthophosphate (R00199, EC 2.7.9.2). Catalysed by pyruvate, water dikinase: ppsA (AArcSl_0492).
- Pyruvate <=> Phosphoenolpyruvate. ATP + Pyruvate <=> ADP + Phosphoenolpyruvate (R00200, EC 2.7.1.40). Catalysed by pyruvate kinase: pyk (AArcSl_2802).
- Pyruvate <=> Acetyl-CoA. Pyruvate + CoA + NAD+ <=> Acetyl-CoA + CO2 + NADH + H+ (R00209, EC 1.2.1.104). Catalysed by pyruvate dehydrogenase E1 component subunit alpha: pdhA (AArcSl_0405), pdhA2 (AArcSl_1433); pyruvate dehydrogenase E1 component subunit beta: pdhB (AArcSl_0406); dihydrolipoyl dehydrogenase: pdhD; pyruvate dehydrogenase E2 component (dihydrolipoyllysine-residue acetyltransferase): pdhC (AArcSl_0407).
- Pyruvate <=> Acetyl-CoA. 2 Reduced ferredoxin + Acetyl-CoA + CO2 + 2 H+ <=> 2 Oxidized ferredoxin + Pyruvate + CoA (R01196, EC 1.2.7.1, 1.2.7.11). Catalysed by pyruvate ferredoxin oxidoreductase alpha subunit: porA (AArcSl_0120), porA2 (AArcSl_1132), porA3 (AArcSl_1848); pyruvate ferredoxin oxidoreductase beta subunit: porB (AArcSl_0121), porB2 (AArcSl_1131), porB3 (AArcSl_1849); pyruvate ferredoxin oxidoreductase delta subunit: porD (AArcSl_0119), porD2 (AArcSl_1847); pyruvate ferredoxin oxidoreductase gamma subunit: porG (AArcSl_0118), porG2 (AArcSl_1846); 2-oxoglutarate/2-oxoacid ferredoxin oxidoreductase subunit alpha: oorA (AArcSl_1540), oorA2 (AArcSl_1852), oorA3 (AArcSl_2425); 2-oxoglutarate/2-oxoacid ferredoxin oxidoreductase subunit beta: oorB (AArcSl_1539), oorB2 (AArcSl_1853), oorB3 (AArcSl_2424).
- 4-Coumarate <=> 4-Hydroxystyrene. 4-Coumarate <=> 4-Hydroxystyrene + CO2 (R02952, EC 4.1.1.102). Catalysed by flavin prenyltransferase: ubiX.
- Sinapyl alcohol <=> Syringyl lignin (R03919, EC 1.11.1.21). Catalysed by catalase-peroxidase: katG (AArcSl_2070).
- L-Tyrosine <=> 3-(4-Hydroxyphenyl)pyruvate. L-Tyrosine + 2-Oxoglutarate <=> 3-(4-Hydroxyphenyl)pyruvate + L-Glutamate (R00734, EC 2.6.1.1, 2.6.1.9). Catalysed by aspartate aminotransferase: aspB, aspB2, aspB3; histidinol-phosphate aminotransferase: hisC.
- Coniferyl alcohol <=> Guaiacyl lignin (R02596, EC 1.11.1.21). Catalysed by catalase-peroxidase: katG.
- 4-Coumaryl alcohol <=> p-Hydroxyphenyl lignin (R04007, EC 1.11.1.21). Catalysed by catalase-peroxidase: katG.
- 2-Oxoglutarate <=> Succinyl-CoA. 2 Reduced ferredoxin + Succinyl-CoA + CO2 + 2 H+ <=> 2 Oxidized ferredoxin + 2-Oxoglutarate + CoA (R01197, EC 1.2.7.11, 1.2.7.3). Catalysed by 2-oxoglutarate/2-oxoacid ferredoxin oxidoreductase subunit alpha: oorA, oorA2, oorA3; 2-oxoglutarate/2-oxoacid ferredoxin oxidoreductase subunit beta: oorB, oorB2, oorB3; 2-oxoglutarate ferredoxin oxidoreductase subunit delta: oorD (AArcSl_1851), oorD2 (AArcSl_2426); 2-oxoglutarate ferredoxin oxidoreductase subunit gamma: oorC (AArcSl_1854).
- 2-Oxoglutarate <=> Succinyl-CoA. 2-Oxoglutarate + CoA + NAD+ <=> Succinyl-CoA + CO2 + NADH + H+ (R08549, EC 1.2.1.105). Catalysed by dihydrolipoyl dehydrogenase: pdhD.
- Uroporphyrinogen I <=> Coproporphyrinogen I. Uroporphyrinogen I <=> Coproporphyrinogen I + 4 CO2 (R04972, EC 4.1.1.37). Catalysed by uroporphyrinogen decarboxylase: hemE.
- Coproporphyrinogen III <=> Coproporphyrin III. Coproporphyrinogen III + 3 Oxygen <=> Coproporphyrin III + 3 Hydrogen peroxide (R04178, EC 1.3.3.15). Catalysed by protoporphyrinogen/coproporphyrinogen III oxidase: hemY.
- Protoporphyrin <=> Magnesium protoporphyrin. ATP + Protoporphyrin + Magnesium cation + H2O <=> ADP + Orthophosphate + Magnesium protoporphyrin + 2 H+ (R03877, EC 6.6.1.1). Catalysed by magnesium chelatase subunit D: chlD (AArcSl_3205).
- Heme <=> Heme O. Heme + H2O + trans,trans-Farnesyl diphosphate <=> Heme O + Diphosphate (R07411, EC 2.5.1.141). Catalysed by heme o synthase: cyoE (AArcSl_1110), cyoE2 (AArcSl_1597).
- 3-Phospho-D-glycerate <=> 3-Phospho-D-glyceroyl phosphate. ATP + 3-Phospho-D-glycerate <=> ADP + 3-Phospho-D-glyceroyl phosphate (R01512, EC 2.7.2.3). Catalysed by phosphoglycerate kinase: pgk (AArcSl_1431).
- 3-Phospho-D-glycerate <=> 3-Phosphonooxypyruvate. 3-Phospho-D-glycerate + NAD+ <=> 3-Phosphonooxypyruvate + NADH + H+ (R01513, EC 1.1.1.95). Catalysed by D-3-phosphoglycerate dehydrogenase / 2-oxoglutarate reductase: serA (AArcSl_1769), AArcSl_3014.
- L-Serine <=> Pyruvate. L-Serine <=> Pyruvate + Ammonia (R00220, EC 4.3.1.19). Catalysed by threonine dehydratase: ilvA (AArcSl_0473), ilvA2 (AArcSl_1548), ilvA3 (AArcSl_2528).
- L-Serine <=> O-Phospho-L-serine. O-Phospho-L-serine + H2O <=> L-Serine + Orthophosphate (R00582, EC 3.1.3.3). Catalysed by phosphoserine phosphatase: serB (AArcSl_0061), serB2 (AArcSl_0240).
- L-Cystathionine <=> L-Cysteine. L-Cystathionine + H2O <=> L-Cysteine + Ammonia + 2-Oxobutanoate (R01001, EC 4.4.1.1). Catalysed by cystathionine gamma-lyase: metB (AArcSl_0322), AArcSl_1835.
- L-Homocysteine <=> L-Methionine. 5-Methyltetrahydrofolate + L-Homocysteine <=> Tetrahydrofolate + L-Methionine (R00946, EC 2.1.1.13). Catalysed by 5-methyltetrahydrofolate--homocysteine methyltransferase: metH2 (AArcSl_2535).
- 2-(2'-Methylthio)ethylmalic acid <=> 3-(2'-Methylthio)ethylmalic acid (R08620, EC 4.2.1.170). Catalysed by 3-isopropylmalate/(R)-2-methylmalate dehydratase large subunit: leuC.
- 2-Oxo-5-methylthiopentanoic acid <=> Homomethionine. 2-Oxo-5-methylthiopentanoic acid + L-Amino acid <=> Homomethionine + 2-Oxo acid (R08622, EC 2.6.1.-). Catalysed by branched-chain amino acid aminotransferase: ilvE, ilvE2.
- L-Homocysteine <=> L-Methionine. 5-Methyltetrahydropteroyltri-L-glutamate + L-Homocysteine <=> Tetrahydropteroyltri-L-glutamate + L-Methionine (R04405, EC 2.1.1.14). Catalysed by 5-methyltetrahydropteroyltriglutamate--homocysteine methyltransferase: metE (AArcSl_0456), metE2 (AArcSl_0741), metE3 (AArcSl_0920).
- D-Glycerate <=> 2-Phospho-D-glycerate. D-Glycerate + ATP <=> 2-Phospho-D-glycerate + ADP (R08572, EC 2.7.1.165). Catalysed by glycerate 2-kinase: gckA (AArcSl_2281).
- 2-Phospho-D-glycerate <=> Phosphoenolpyruvate. 2-Phospho-D-glycerate <=> Phosphoenolpyruvate + H2O (R00658, EC 4.2.1.11). Catalysed by enolase 1/2/3: eno (AArcSl_2729).
- 2-Phospho-D-glycerate <=> 3-Phospho-D-glycerate (R01518, EC 5.4.2.12). Catalysed by 2,3-bisphosphoglycerate-independent phosphoglycerate mutase: gpmI (AArcSl_2857).
- Ammonia <=> Carbamoyl phosphate. ATP + Ammonia + HCO3- <=> ADP + Carbamoyl phosphate + H2O (R00150, EC 2.7.2.2). Catalysed by carbamate kinase: arcC (AArcSl_2511).
- Ammonia <=> L-Glutamine. L-Glutamine + H2O <=> L-Glutamate + Ammonia (R00256, EC 3.5.1.2, 6.3.5.5). Catalysed by carbamoyl-phosphate synthase large subunit: carB; carbamoyl-phosphate synthase small subunit: carA; phosphoribosylformylglycinamidine synthase subunit PurQ / glutaminase: purL2 (AArcSl_3011).
- ATP + Glycerol <=> ADP + sn-Glycerol 3-phosphate (R00847, EC 2.7.1.30). Catalysed by glycerol kinase: glpK (AArcSl_0618), glpK2 (AArcSl_2484).
- Links D-Glyceraldehyde and D-Glycerate. D-Glyceraldehyde + NAD+ + H2O <=> D-Glycerate + NADH + H+ (R01752, EC 1.2.1.3). Catalysed by aldehyde dehydrogenase (NAD+): AArcSl_0486, AArcSl_2226.
- Phosphatidylserine <=> Phosphatidylethanolamine. Phosphatidylserine <=> Phosphatidylethanolamine + CO2 (R02055, EC 4.1.1.65). Catalysed by phosphatidylserine decarboxylase: psd (AArcSl_1557).
- ADP <=> ATP. ATP + NDP <=> ADP + Nucleoside triphosphate (R00331, EC 2.7.4.6). Catalysed by nucleoside-diphosphate kinase: ndk (AArcSl_0998).
- sn-Glycerol 3-phosphate <=> Glycerone phosphate. sn-Glycerol 3-phosphate + FAD <=> Glycerone phosphate + FADH2 (R00848, EC 1.1.5.3). Catalysed by glycerol-3-phosphate dehydrogenase: glpA (AArcSl_2485); glycerol-3-phosphate dehydrogenase subunit B: glpB (AArcSl_2486); glycerol-3-phosphate dehydrogenase subunit C: glpC (AArcSl_2487).
- D-Fructose 1,6-bisphosphate <=> Glycerone phosphate + D-Glyceraldehyde 3-phosphate (R01068, EC 4.1.2.13). Catalysed by fructose-bisphosphate aldolase, class I: fbaB (AArcSl_2325); fructose-bisphosphate aldolase / 2-amino-3,7-dideoxy-D-threo-hept-6-ulosonate synthase: AArcSl_0487.
- D-Glyceraldehyde 3-phosphate <=> Glycerone phosphate (R01015, EC 5.3.1.1). Catalysed by triosephosphate isomerase (TIM): tpiA (AArcSl_0500).
- D-Glyceraldehyde 3-phosphate <=> 3-Phospho-D-glyceroyl phosphate. D-Glyceraldehyde 3-phosphate + Orthophosphate + NAD+ <=> 3-Phospho-D-glyceroyl phosphate + NADH + H+ (R01061, EC 1.2.1.12, 1.2.1.59). Catalysed by glyceraldehyde 3-phosphate dehydrogenase (phosphorylating): gapA (AArcSl_1432); glyceraldehyde-3-phosphate dehydrogenase (NAD(P)+) (phosphorylating): gap2 (AArcSl_1168).
- D-Glyceraldehyde 3-phosphate <=> 3-Phospho-D-glyceroyl phosphate. D-Glyceraldehyde 3-phosphate + Orthophosphate + NADP+ <=> 3-Phospho-D-glyceroyl phosphate + NADPH + H+ (R01063, EC 1.2.1.59). Catalysed by glyceraldehyde-3-phosphate dehydrogenase (NAD(P)+) (phosphorylating): gap2.
- D-Ribose 5-phosphate <=> 5-Phospho-alpha-D-ribose 1-diphosphate. ATP + D-Ribose 5-phosphate <=> AMP + 5-Phospho-alpha-D-ribose 1-diphosphate (R01049, EC 2.7.6.1). Catalysed by ribose-phosphate pyrophosphokinase: prsA (AArcSl_3157).
- D-Ribose 5-phosphate <=> D-Ribulose 5-phosphate (R01056, EC 5.3.1.6). Catalysed by ribose 5-phosphate isomerase A: rpiA (AArcSl_1730).
- D-Fructose 6-phosphate <=> D-Fructose 1,6-bisphosphate. D-Fructose 1,6-bisphosphate + H2O <=> D-Fructose 6-phosphate + Orthophosphate (R00762, EC 3.1.3.11). Catalysed by fructose-1,6-bisphosphatase I: fbp (AArcSl_2326).
- L-Aspartate 4-semialdehyde + 6-Deoxy-5-ketofructose 1-phosphate <=> 2-Amino-3,7-dideoxy-D-threo-hept-6-ulosonic acid. L-Aspartate 4-semialdehyde + 6-Deoxy-5-ketofructose 1-phosphate <=> 2-Amino-3,7-dideoxy-D-threo-hept-6-ulosonic acid + Hydroxypyruvaldehyde phosphate (R08568, EC 2.2.1.10). Catalysed by fructose-bisphosphate aldolase / 2-amino-3,7-dideoxy-D-threo-hept-6-ulosonate synthase: AArcSl_0487.
- 2-Oxoadipate <=> Glutaryl-CoA. 2-Oxoadipate + CoA + NAD+ <=> Glutaryl-CoA + CO2 + NADH + H+ (R01933, EC 1.2.1.-). Catalysed by dihydrolipoyl dehydrogenase: pdhD.
- Glutaryl-CoA <=> Crotonoyl-CoA. Glutaryl-CoA + Electron-transferring flavoprotein <=> Crotonoyl-CoA + Reduced electron-transferring flavoprotein + CO2 (R02488, EC 1.3.8.6). Catalysed by glutaryl-CoA dehydrogenase: gcdH (AArcSl_2831).
- Indole <=> L-Tryptophan. L-Serine + Indole <=> L-Tryptophan + H2O (R00674, EC 4.2.1.20). Catalysed by tryptophan synthase alpha chain: trpA; tryptophan synthase beta chain: trpB, trpB2.
- L-Arginine <=> Agmatine. L-Arginine <=> Agmatine + CO2 (R00566, EC 4.1.1.19). Catalysed by arginine decarboxylase: pdaD (AArcSl_0337).
- Agmatine <=> Putrescine. Agmatine + H2O <=> Putrescine + Urea (R01157, EC 3.5.3.11). Catalysed by agmatinase: speB (AArcSl_0831).
- Propanoyl-CoA <=> (S)-Methylmalonyl-CoA. ATP + Propanoyl-CoA + HCO3- <=> ADP + Orthophosphate + (S)-Methylmalonyl-CoA (R01859, EC 6.4.1.3). Catalysed by acetyl-CoA/propionyl-CoA/long-chain acyl-CoA carboxylase, biotin carboxylase, biotin carboxyl carrier protein: bccA; acetyl-CoA/propionyl-CoA carboxylase carboxyl transferase subunit: AArcSl_1358; acetyl-CoA/propionyl-CoA carboxylase, PccX subunit: AArcSl_1357.
- Prephenate <=> 3-(4-Hydroxyphenyl)pyruvate. Prephenate + NAD+ <=> 3-(4-Hydroxyphenyl)pyruvate + CO2 + NADH + H+ (R01728, EC 1.3.1.12). Catalysed by prephenate dehydrogenase: tyrA (AArcSl_2861).
- Isocitrate <=> Oxalosuccinate. Isocitrate + NADP+ <=> Oxalosuccinate + NADPH + H+ (R01899, EC 1.1.1.42). Catalysed by isocitrate dehydrogenase: icd (AArcSl_2019).
- Oxalosuccinate <=> 2-Oxoglutarate. Oxalosuccinate <=> 2-Oxoglutarate + CO2 (R00268, EC 1.1.1.42). Catalysed by isocitrate dehydrogenase: icd.
- (S)-Malate <=> Fumarate. (S)-Malate <=> Fumarate + H2O (R01082, EC 4.2.1.2). Catalysed by fumarate hydratase, class II: fumC (AArcSl_0769).
- D-Glucose 1-phosphate <=> alpha-D-Glucose 6-phosphate (R00959, EC 5.4.2.2). Catalysed by phosphomannomutase / phosphoglucomutase: AArcSl_1951.
- alpha-D-Glucose 6-phosphate <=> beta-D-Glucose 6-phosphate (R02739, EC 5.3.1.9). Catalysed by glucose-6-phosphate isomerase: pgi (AArcSl_1037).
- 6-Phospho-D-gluconate <=> D-Ribulose 5-phosphate. 6-Phospho-D-gluconate + NADP+ <=> D-Ribulose 5-phosphate + CO2 + NADPH + H+ (R01528, EC 1.1.1.44). Catalysed by 6-phosphogluconate dehydrogenase: gnd (AArcSl_0443).
- 6-Phospho-D-gluconate <=> D-Ribulose 5-phosphate. 6-Phospho-D-gluconate + NAD+ <=> D-Ribulose 5-phosphate + CO2 + NADH + H+ (R10221, EC 1.1.1.343). Catalysed by 6-phosphogluconate dehydrogenase: gnd.
- alpha-D-Glucose 6-phosphate <=> beta-D-Fructose 6-phosphate (R02740, EC 5.3.1.9). Catalysed by glucose-6-phosphate isomerase: pgi.
- alpha-D-Glucose 6-phosphate <=> D-Fructose 6-phosphate (R13199, EC 5.3.1.9). Catalysed by glucose-6-phosphate isomerase: pgi.
- D-Glucose 1-phosphate <=> D-Glucose 6-phosphate (R08639, EC 5.4.2.2). Catalysed by phosphomannomutase / phosphoglucomutase: AArcSl_1951.
- D-Glucose 6-phosphate <=> D-Glucose. ATP + D-Glucose <=> ADP + D-Glucose 6-phosphate (R00299, EC 2.7.1.2). Catalysed by glucokinase: glk (AArcSl_3240).
- D-Glucose 6-phosphate <=> D-Fructose 6-phosphate (R00771, EC 5.3.1.9). Catalysed by glucose-6-phosphate isomerase: pgi.
- 1D-myo-Inositol 3-phosphate <=> myo-Inositol. 1D-myo-Inositol 3-phosphate + H2O <=> myo-Inositol + Orthophosphate (R01187, EC 3.1.3.25). Catalysed by myo-inositol-1(or 4)-monophosphatase: suhB (AArcSl_2746).
- Starch <=> D-Glucose 1-phosphate. Starch + Orthophosphate <=> Amylose + D-Glucose 1-phosphate (R02111, EC 2.4.1.1). Catalysed by 4-alpha-glucanotransferase: malQ (AArcSl_1404).
- Starch <=> Maltose + Dextrin. Starch <=> Dextrin + Maltose (R02112, EC 3.2.1.1). Catalysed by maltose alpha-D-glucosyltransferase / alpha-amylase: treS (AArcSl_2639).
- Maltodextrin <=> Maltose. Maltodextrin + H2O <=> Maltose (R11262, EC 3.2.1.1). Catalysed by maltose alpha-D-glucosyltransferase / alpha-amylase: treS.
- L-Homoserine <=> O-Succinyl-L-homoserine. Succinyl-CoA + L-Homoserine <=> CoA + O-Succinyl-L-homoserine (R01777, EC 2.3.1.46). Catalysed by homoserine O-acetyltransferase/O-succinyltransferase: metX (AArcSl_1881).
- Succinate <=> Succinyl-CoA. ATP + Succinate + CoA <=> ADP + Orthophosphate + Succinyl-CoA (R00405, EC 6.2.1.5). Catalysed by succinyl-CoA synthetase alpha subunit: sucD (AArcSl_1161); succinyl-CoA synthetase beta subunit: sucC (AArcSl_1162).
- Succinate <=> Fumarate. Quinone + Succinate <=> Hydroquinone + Fumarate (R02164, EC 1.3.5.1). Catalysed by succinate dehydrogenase flavoprotein subunit: sdhA (AArcSl_1133), sdhA2 (AArcSl_1134); succinate dehydrogenase iron-sulfur subunit: sdhB (AArcSl_1135); succinate dehydrogenase cytochrome b subunit: sdhC (AArcSl_1137); succinate dehydrogenase membrane anchor subunit: sdhD (AArcSl_1136).
- L-Threonine <=> Glycine. L-Threonine <=> Glycine + Acetaldehyde (R00751, EC 4.1.2.48). Catalysed by threonine aldolase: ltaE (AArcSl_0857).
- L-Threonine <=> 2-Oxobutanoate. L-Threonine <=> 2-Oxobutanoate + Ammonia (R00996, EC 4.3.1.19). Catalysed by threonine dehydratase: ilvA, ilvA2, ilvA3.
- Penicillin <=> 6-Aminopenicillanate. Penicillin + H2O <=> Carboxylate + 6-Aminopenicillanate (R02170, EC 3.5.1.11). Catalysed by penicillin G amidase: AArcSl_1026.
- Fe-coproporphyrin III <=> Coproporphyrin III. Fe-coproporphyrin III + 2 H+ <=> Coproporphyrin III + Fe2+ (R11329, EC 4.99.1.9). Catalysed by protoporphyrin/coproporphyrin ferrochelatase: hemH.
- AMP <=> ADP. ATP + AMP <=> 2 ADP (R00127, EC 2.7.4.3). Catalysed by adenylate kinase: adkA (AArcSl_0401), adk (AArcSl_2106); adenylate kinase: fap7 (AArcSl_0506).
- IMP <=> 1-(5'-Phosphoribosyl)-5-formamido-4-imidazolecarboxamide. IMP + H2O <=> 1-(5'-Phosphoribosyl)-5-formamido-4-imidazolecarboxamide (R01127, EC 3.5.4.10). Catalysed by IMP cyclohydrolase: purO (AArcSl_3148).
- IMP <=> Xanthosine 5'-phosphate. IMP + NAD+ + H2O <=> Xanthosine 5'-phosphate + NADH + H+ (R01130, EC 1.1.1.205). Catalysed by IMP dehydrogenase: guaB (AArcSl_2066), guaB2 (AArcSl_3129).
- Xanthosine 5'-phosphate <=> Xanthine. Xanthosine 5'-phosphate + Diphosphate <=> Xanthine + 5-Phospho-alpha-D-ribose 1-diphosphate (R02142, EC 2.4.2.8). Catalysed by hypoxanthine phosphoribosyltransferase: hprT (AArcSl_2983).
- Xanthosine 5'-phosphate <=> Xanthosine. Xanthosine 5'-phosphate + H2O <=> Xanthosine + Orthophosphate (R02719, EC 3.1.3.5). Catalysed by 5'/3'-nucleotidase: surE (AArcSl_1340), surE2 (AArcSl_2559), surE3 (AArcSl_2642); 5'-nucleotidase / UDP-sugar diphosphatase: ushA2 (AArcSl_2412).
- L-Asparagine <=> L-Aspartate. L-Asparagine + H2O <=> L-Aspartate + Ammonia (R00485, EC 3.5.1.1). Catalysed by L-asparaginase: ansB (AArcSl_2101); L-asparaginase / beta-aspartyl-peptidase: iaaA (AArcSl_2020).
- L-Asparagine <=> L-Aspartate. ATP + L-Aspartate + L-Glutamine + H2O <=> AMP + Diphosphate + L-Asparagine + L-Glutamate (R00578, EC 6.3.5.4). Catalysed by asparagine synthase (glutamine-hydrolysing): asnB (AArcSl_0372).
- N-Acetylornithine <=> L-Ornithine. N-Acetylornithine + H2O <=> Acetate + L-Ornithine (R00669, EC 3.5.1.16). Catalysed by acetylornithine deacetylase: argE2 (AArcSl_0855).
- 5-Phosphoribosylamine <=> 5-Phospho-alpha-D-ribose 1-diphosphate. 5-Phosphoribosylamine + Diphosphate + L-Glutamate <=> L-Glutamine + 5-Phospho-alpha-D-ribose 1-diphosphate + H2O (R01072, EC 2.4.2.14). Catalysed by amidophosphoribosyltransferase: purF (AArcSl_2715).
- L-Leucine <=> 4-Methyl-2-oxopentanoate. L-Leucine + 2-Oxoglutarate <=> 4-Methyl-2-oxopentanoate + L-Glutamate (R01090, EC 2.6.1.42). Catalysed by branched-chain amino acid aminotransferase: ilvE, ilvE2.
- Butanoyl-CoA <=> Crotonoyl-CoA. Butanoyl-CoA + FAD <=> FADH2 + Crotonoyl-CoA (R01175, EC 1.3.8.7). Catalysed by acyl-CoA dehydrogenase: acd4 (AArcSl_1362).
- beta-D-Glucose <=> beta-D-Glucose 6-phosphate. ATP + beta-D-Glucose <=> ADP + beta-D-Glucose 6-phosphate (R01600, EC 2.7.1.2). Catalysed by glucokinase: glk.
- alpha-D-Glucose <=> alpha-D-Glucose 6-phosphate. ATP + alpha-D-Glucose <=> ADP + alpha-D-Glucose 6-phosphate (R01786, EC 2.7.1.2). Catalysed by glucokinase: glk.
- (R,R)-Butane-2,3-diol <=> (R)-Acetoin. (R,R)-Butane-2,3-diol + NAD+ <=> (R)-Acetoin + NADH + H+ (R02946, EC 1.1.1.4). Catalysed by (R,R)-butanediol dehydrogenase / meso-butanediol dehydrogenase / diacetyl reductase: butB (AArcSl_2541).
- (S)-2-Methylbutanoyl-CoA <=> 2-Methylbut-2-enoyl-CoA. (S)-2-Methylbutanoyl-CoA + Acceptor <=> 2-Methylbut-2-enoyl-CoA + Reduced acceptor (R03172, EC 1.3.8.7). Catalysed by acyl-CoA dehydrogenase: acd4.
- 5-Phosphoribosylamine <=> 5'-Phosphoribosylglycinamide. ATP + 5-Phosphoribosylamine + Glycine <=> ADP + Orthophosphate + 5'-Phosphoribosylglycinamide (R04144, EC 6.3.4.13). Catalysed by phosphoribosylamine---glycine ligase: purD (AArcSl_1082), purD2 (AArcSl_2801).
- 5'-Phosphoribosylglycinamide <=> 5'-Phosphoribosyl-N-formylglycinamide. 10-Formyltetrahydrofolate + 5'-Phosphoribosylglycinamide <=> Tetrahydrofolate + 5'-Phosphoribosyl-N-formylglycinamide (R04325, EC 2.1.2.2). Catalysed by phosphoribosylglycinamide/phosphoribosylaminoimidazolecarboxamide formyltransferase: purH (AArcSl_2155).
- 5'-Phosphoribosyl-N-formylglycinamide <=> 2-(Formamido)-N1-(5'-phosphoribosyl)acetamidine. ATP + 5'-Phosphoribosyl-N-formylglycinamide + L-Glutamine + H2O <=> ADP + Orthophosphate + 2-(Formamido)-N1-(5'-phosphoribosyl)acetamidine + L-Glutamate (R04463, EC 6.3.5.3). Catalysed by phosphoribosylformylglycinamidine synthase subunit PurS: purS (AArcSl_3010); phosphoribosylformylglycinamidine synthase subunit PurQ / glutaminase: purL2; phosphoribosylformylglycinamidine synthase subunit PurL: purL (AArcSl_0374).
- 2-(Formamido)-N1-(5'-phosphoribosyl)acetamidine <=> Aminoimidazole ribotide. ATP + 2-(Formamido)-N1-(5'-phosphoribosyl)acetamidine <=> ADP + Orthophosphate + Aminoimidazole ribotide (R04208, EC 6.3.3.1). Catalysed by phosphoribosylformylglycinamidine cyclo-ligase: purM (AArcSl_2607).
- Aminoimidazole ribotide <=> 5-Carboxyamino-1-(5-phospho-D-ribosyl)imidazole. ATP + Aminoimidazole ribotide + HCO3- <=> ADP + Orthophosphate + 5-Carboxyamino-1-(5-phospho-D-ribosyl)imidazole (R07404, EC 6.3.4.18). Catalysed by 5-(carboxyamino)imidazole ribonucleotide synthase: purK (AArcSl_0476).
- 5-Carboxyamino-1-(5-phospho-D-ribosyl)imidazole <=> 1-(5-Phospho-D-ribosyl)-5-amino-4-imidazolecarboxylate (R07405, EC 5.4.99.18). Catalysed by 5-(carboxyamino)imidazole ribonucleotide mutase: purE (AArcSl_0475).
- 1-(5-Phospho-D-ribosyl)-5-amino-4-imidazolecarboxylate <=> 1-(5'-Phosphoribosyl)-5-amino-4-(N-succinocarboxamide)-imidazole. ATP + 1-(5-Phospho-D-ribosyl)-5-amino-4-imidazolecarboxylate + L-Aspartate <=> ADP + Orthophosphate + 1-(5'-Phosphoribosyl)-5-amino-4-(N-succinocarboxamide)-imidazole (R04591, EC 6.3.2.6). Catalysed by phosphoribosylaminoimidazole-succinocarboxamide synthase: purC (AArcSl_0215).
- 1-(5'-Phosphoribosyl)-5-amino-4-(N-succinocarboxamide)-imidazole <=> 1-(5'-Phosphoribosyl)-5-amino-4-imidazolecarboxamide. 1-(5'-Phosphoribosyl)-5-amino-4-(N-succinocarboxamide)-imidazole <=> Fumarate + 1-(5'-Phosphoribosyl)-5-amino-4-imidazolecarboxamide (R04559, EC 4.3.2.2). Catalysed by adenylosuccinate lyase: purB (AArcSl_2156).
- 1-(5'-Phosphoribosyl)-5-amino-4-imidazolecarboxamide <=> 1-(5'-Phosphoribosyl)-5-formamido-4-imidazolecarboxamide. 10-Formyltetrahydrofolate + 1-(5'-Phosphoribosyl)-5-amino-4-imidazolecarboxamide <=> Tetrahydrofolate + 1-(5'-Phosphoribosyl)-5-formamido-4-imidazolecarboxamide (R04560, EC 2.1.2.3). Catalysed by phosphoribosylglycinamide/phosphoribosylaminoimidazolecarboxamide formyltransferase: purH.
- meso-2,3-Butanediol <=> (S)-Acetoin. meso-2,3-Butanediol + NAD+ <=> (S)-Acetoin + NADH + H+ (R10504, EC 1.1.1.-). Catalysed by (R,R)-butanediol dehydrogenase / meso-butanediol dehydrogenase / diacetyl reductase: butB.
- Very-long-chain acyl-CoA <=> Very-long-chain alpha-carboxyacyl-CoA. ATP + Very-long-chain acyl-CoA + HCO3- <=> ADP + Orthophosphate + Very-long-chain alpha-carboxyacyl-CoA (R13256, EC 6.4.1.-). Catalysed by acetyl-CoA/propionyl-CoA/long-chain acyl-CoA carboxylase, biotin carboxylase, biotin carboxyl carrier protein: bccA.
- D-Fructose <=> D-Fructose 6-phosphate. ATP + D-Fructose <=> ADP + D-Fructose 6-phosphate (R00760, EC 2.7.1.4). Catalysed by fructokinase: AArcSl_0919.
- Sucrose <=> D-Fructose. Sucrose + H2O <=> D-Fructose + D-Glucose (R00801, EC 3.2.1.26). Catalysed by beta-fructofuranosidase: sacA (AArcSl_0935).
- Prephytoene diphosphate <=> all-trans-Phytoene + Diphosphate (R07270, EC 2.5.1.32). Catalysed by 15-cis-phytoene synthase: crtB.
- Enzyme N6-(dihydrolipoyl)lysine + NAD+ <=> Enzyme N6-(lipoyl)lysine + NADH + H+ (R07618, EC 1.8.1.4). Catalysed by dihydrolipoyl dehydrogenase: pdhD.

Other genes on the map:
- argB (AArcSl_0041): [amino group carrier protein]-L-2-aminoadipate/L-glutamate 6-kinase [K05828; EC 2.7.2.17, 2.7.2.19]
- argC (AArcSl_0042): [amino group carrier protein]-6-phospho-L-2-aminoadipate/5-phospho-L-glutamate reductase [K05829; EC 1.2.1.103, 1.2.1.106]
- argD (AArcSl_0040): [amino-group carrier protein]-gamma-(L-lysyl/L-ornithyl)-L-glutamate aminotransferase [K05830; EC 2.6.1.118, 2.6.1.124]

Name of this pathway: Biosynthesis of secondary metabolites - Halalkaliarchaeum desulfuricum
KEGG pathway hdf01110

Modules complete in this genome:
- Valine/isoleucine biosynthesis, pyruvate => valine / 2-oxobutanoate => isoleucine (M00019)
- Cysteine biosynthesis, serine => cysteine (M00021)
- Tryptophan biosynthesis, chorismate => tryptophan (M00023)
- Threonine biosynthesis, aspartate => homoserine => threonine (M00018)
- Leucine biosynthesis, 2-oxoisovalerate => 2-oxoisocaproate (M00432)
- C5 isoprenoid biosynthesis, mevalonate pathway, archaea (M00849)
- Bacterioruberin biosynthesis, archaea, lycopene => bacterioruberin (M01041)

Related pathways:
- Glycolysis / Gluconeogenesis; Citrate cycle (TCA cycle); Pentose phosphate pathway; Ascorbate and aldarate metabolism; Steroid biosynthesis; Ubiquinone and other terpenoid-quinone biosynthesis; Arginine biosynthesis; Purine metabolism; Alanine, aspartate and glutamate metabolism; Glycine, serine and threonine metabolism; Monobactam biosynthesis; Cysteine and methionine metabolism; Valine, leucine and isoleucine degradation; Valine, leucine and isoleucine biosynthesis; Lysine biosynthesis; Histidine metabolism; Tryptophan metabolism; Phenylalanine, tyrosine and tryptophan biosynthesis; Novobiocin biosynthesis; Cyanoamino acid metabolism; Starch and sucrose metabolism; Streptomycin biosynthesis; Glycerolipid metabolism; Glycerophospholipid metabolism; alpha-Linolenic acid metabolism; Glyoxylate and dicarboxylate metabolism; Butanoate metabolism; Riboflavin metabolism; Pantothenate and CoA biosynthesis; Porphyrin metabolism; Terpenoid backbone biosynthesis; Carotenoid biosynthesis; Sesquiterpenoid and triterpenoid biosynthesis; Biosynthesis of various plant secondary metabolites
